Genome-scale model of Yarrowia lipolytica W29 (yhong075-sketch/iyali26_gem): Transport, ER membrane to Golgi membrane
Organism: Yarrowia lipolytica
5 reactions.

1. diglyceride transport, ER membrane-Golgi membrane (R1795)
   diglyceride [endosomal membrane] => diglyceride [Golgi membrane] Closed in the default model.

2. phosphatidate transport, ER membrane-Golgi membrane (R1796)
   phosphatidate [endosomal membrane] <=> phosphatidate [Golgi membrane]

3. 1-phosphatidyl-1D-myo-inositol transport, ER membrane-Golgi membrane (R1797)
   1-phosphatidyl-1D-myo-inositol [endosomal membrane] <=> 1-phosphatidyl-1D-myo-inositol [Golgi membrane]

4. phosphatidyl-L-serine transport, ER membrane-Golgi membrane (R1798)
   phosphatidyl-L-serine [endosomal membrane] <=> phosphatidyl-L-serine [Golgi membrane]

5. phosphatidylethanolamine transport, Golgi membrane-ER membrane (R1799)
   phosphatidylethanolamine [Golgi membrane] <=> phosphatidylethanolamine [endosomal membrane]